superpathway of nicotine biosynthesis in an organism or community that the file does not name
Subsystem of output_orthofinder_from_UTI89 (PaulineGHG/aucomana), a genome-scale metabolic model of an organism or community that the file does not name. It holds 3 reactions and 3 genes.

reaction | equation | compartment | EC | gene rule | PMID
L-aspartate oxidase | L-aspartate + dioxygen => H+ + 2-iminosuccinate + hydrogen peroxide | cytosol | - | (LF82_1433) or (LF82_1432) | -
quinolinate synthetase A | 2-iminosuccinate + glycerone phosphate => quinolinate + 2 H2O + phosphate | cytosol | - | LF82_1432 | -
nicotinate-nucleotide pyrophosphorylase (carboxylating) | 5-phospho-α-D-ribose 1-diphosphate + quinolinate + 2 H+ => CO2 + β-nicotinate D-ribonucleotide + diphosphate | cytosol | - | LF82_1434 | -

Genes: LF82_1433, LF82_1432, LF82_1434